Purine metabolism in an organism or community that the file does not name
Subsystem of bin10.mdl (vicru93/Community-scale-metabolic-modelling-in-AD), a genome-scale metabolic model of an organism or community that the file does not name. It holds 31 reactions and 9 genes.
The model file names no subsystems; reactions are grouped by the subsystem or pathway that their identifiers have in BiGG, VMH, KEGG or MetaCyc, so a group may be only a fragment of its pathway.

1. ATP:AMP phosphotransferase, EC 2.7.4.3
   ATP + AMP + H+ <-> 2 ADP  (cytosol)
   Genes: bin10_SPAdes_re-assembly_contigs.fa_assembly.RAST.CDS.416 and bin10_SPAdes_re-assembly_contigs.fa_assembly.RAST.CDS.416_mRNA

2. 2'-Deoxyguanosine 5'-triphosphate:oxydized-thioredoxin 2'-oxidoreductase, EC 1.17.4.2
   GTP + trdrd -> H2O + dGTP + trdox  (cytosol)
   Genes: bin10_SPAdes_re-assembly_contigs.fa_assembly.RAST.CDS.112 and bin10_SPAdes_re-assembly_contigs.fa_assembly.RAST.CDS.112_mRNA

3. dGTP:pyruvate 2-O-phosphotransferase, EC 2.7.1.40
   Pyruvate + dGTP <-> Phosphoenolpyruvate + H+ + dGDP  (cytosol)
   Genes: bin10_SPAdes_re-assembly_contigs.fa_assembly.RAST.CDS.175_mRNA and bin10_SPAdes_re-assembly_contigs.fa_assembly.RAST.CDS.175

4. dATP:pyruvate 2-O-phosphotransferase, EC 2.7.1.40
   Pyruvate + dATP <-> Phosphoenolpyruvate + H+ + dADP  (cytosol)
   Genes: bin10_SPAdes_re-assembly_contigs.fa_assembly.RAST.CDS.175_mRNA and bin10_SPAdes_re-assembly_contigs.fa_assembly.RAST.CDS.175

5. ATP:dAMP phosphotransferase, EC 2.7.4.11, 2.7.4.3
   ATP + H+ + dAMP <-> ADP + dADP  (cytosol)
   Genes: bin10_SPAdes_re-assembly_contigs.fa_assembly.RAST.CDS.416 and bin10_SPAdes_re-assembly_contigs.fa_assembly.RAST.CDS.416_mRNA

6. ATP:dADP phosphotransferase, EC 2.7.4.6
   ATP + dADP <-> ADP + dATP  (cytosol)
   Genes: bin10_SPAdes_re-assembly_contigs.fa_assembly.RAST.CDS.509_mRNA and bin10_SPAdes_re-assembly_contigs.fa_assembly.RAST.CDS.509

7. ATP:dGDP phosphotransferase, EC 2.7.4.6
   ATP + dGDP <-> ADP + dGTP  (cytosol)
   Genes: bin10_SPAdes_re-assembly_contigs.fa_assembly.RAST.CDS.509_mRNA and bin10_SPAdes_re-assembly_contigs.fa_assembly.RAST.CDS.509

8. ATP:GDP phosphotransferase, EC 2.7.4.6
   ATP + GDP <-> ADP + GTP  (cytosol)
   Genes: bin10_SPAdes_re-assembly_contigs.fa_assembly.RAST.CDS.509_mRNA and bin10_SPAdes_re-assembly_contigs.fa_assembly.RAST.CDS.509

9. ATP:IDP phosphotransferase, EC 2.7.4.6
   ATP + IDP <-> ADP + ITP  (cytosol)
   Genes: bin10_SPAdes_re-assembly_contigs.fa_assembly.RAST.CDS.509_mRNA and bin10_SPAdes_re-assembly_contigs.fa_assembly.RAST.CDS.509

10. GTP:pyruvate 2-O-phosphotransferase, EC 2.7.1.40
   Pyruvate + GTP -> GDP + Phosphoenolpyruvate + H+  (cytosol)
   Genes: bin10_SPAdes_re-assembly_contigs.fa_assembly.RAST.CDS.175_mRNA and bin10_SPAdes_re-assembly_contigs.fa_assembly.RAST.CDS.175

11. 2'-Deoxyguanosine 5'-diphosphate:oxidized-thioredoxin 2'-oxidoreductase, EC 1.17.4.1
   GDP + trdrd -> H2O + dGDP + trdox  (cytosol)
   Genes: bin10_SPAdes_re-assembly_contigs.fa_assembly.RAST.CDS.692

12. ATP:dIDP phosphotransferase, EC 2.7.4.6
   ATP + dIDP <-> ADP + dITP  (cytosol)
   Genes: bin10_SPAdes_re-assembly_contigs.fa_assembly.RAST.CDS.509_mRNA and bin10_SPAdes_re-assembly_contigs.fa_assembly.RAST.CDS.509

13. 2'-Deoxyadenosine 5'-triphosphate:oxydized-thioredoxin 2'-oxidoreductase, EC 1.17.4.2
   ATP + trdrd -> H2O + dATP + trdox  (cytosol)
   Genes: bin10_SPAdes_re-assembly_contigs.fa_assembly.RAST.CDS.112 and bin10_SPAdes_re-assembly_contigs.fa_assembly.RAST.CDS.112_mRNA

14. rxn04457
   5-Hydroxy-2-oxo-4-ureido-2,5-dihydro-1H-imidazole-5-carboxylate -> CO2 + (R)-Allantoin  (cytosol)

15. ATP hydrolysis, EC 3.6.3.1, 3.6.3.6, 3.6.3.33, 3.6.3.26, 3.6.3.38, 3.6.3.17, 3.6.3.22, 3.6.3.10, 3.6.3.34, 3.6.3.39, 3.6.1.15, 3.6.3.3, 3.6.3.41, 3.6.3.47, 3.6.3.31, 3.6.3.16, 3.6.4.11, 3.6.3.42, 3.6.3.5, 3.6.4.12, 3.6.1.3, 3.6.3.18, 3.6.4.3, 3.6.3.40, 3.6.3.48, 3.6.3.52, 3.6.4.9, 3.6.3.25, 3.6.3.54, 3.6.4.8, 3.6.3.12, 3.6.4.13, 3.6.3.50, 3.6.3.8, 3.6.4.5, 3.6.3.19, 3.6.3.4, 3.6.3.20, 3.6.3.21, 3.6.3.27, 3.6.3.36, 3.6.3.37, 3.6.3.43, 3.6.3.49, 3.6.4.7, 3.6.3.32, 3.6.3.28, 3.6.3.35, 3.6.3.44, 3.6.3.2, 3.6.3.24, 3.6.1.5, 3.6.3.46, 3.6.3.9, 3.6.3.15, 3.6.3.7, 3.6.3.29, 3.6.1.8, 3.6.4.2, 3.6.3.51, 3.6.3.11, 3.6.3.30, 3.6.3.14, 3.6.4.10, 3.6.3.55, 3.6.3.23, 3.6.4.6, 3.6.3.53, 3.6.4.1, 3.6.4.4
   ATP + H2O -> ADP + Phosphate + H+  (cytosol)

16. AMP phosphoribohydrolase, EC 3.2.2.4
   H2O + AMP -> ribose-5-phosphate + Adenine  (cytosol)

17. Adenine aminohydrolase, EC 3.5.4.2
   H2O + H+ + Adenine -> NH3 + HYXN  (cytosol)

18. hypoxanthine:NAD+ oxidoreductase, EC 1.17.1.4
   HYXN + H2O + NAD -> XAN + NADH + H+  (cytosol)

19. xanthine:NAD+ oxidoreductase, EC 1.17.1.4, 1.1.1.204
   H2O + NAD + XAN -> NADH + H+ + Urate  (cytosol)

20. Urate:oxygen oxidoreductase, EC 1.7.3.3
   O2 + Urate + H2O -> H2O2 + 5-Hydroxyisourate  (cytosol)

21. Xanthosine ribohydrolase, EC 3.2.2.1, 3.2.2.8
   D-Ribose + XAN -> H2O + Xanthosine  (cytosol)

22. Allantoate amidinohydrolase, EC 3.5.3.4
   Allantoate + H2O -> Urea + Ureidoglycolate  (cytosol)

23. (S)-ureidoglycolate urea-lyase (glyoxylate-forming), EC 4.3.2.3
   Ureidoglycolate -> Glyoxalate + Urea  (cytosol)

24. Adenosine 5'-monophosphate phosphohydrolase, EC 3.1.3.5
   H2O + AMP -> Phosphate + Adenosine  (cytosol)

25. Adenosine ribohydrolase, EC 3.2.2.1, 3.2.2.7, 3.2.2.8
   Adenosine + H2O -> D-Ribose + Adenine  (cytosol)

26. ATP:guanosine 5'-phosphotransferase, EC 2.7.1.73
   ATP + Guanosine -> ADP + H+ + GMP  (cytosol)

27. 10-Formyltetrahydrofolate:5'-phosphoribosyl-5-amino-4-imidazolecarboxamide formyltransferase, EC 2.1.2.3
   10-Formyltetrahydrofolate + AICAR -> Tetrahydrofolate + FAICAR  (cytosol)

28. IMP 1,2-hydrolase (decyclizing), EC 2.1.2.3, 3.5.4.10
   FAICAR -> H2O + IMP  (cytosol)

29. IMP:L-aspartate ligase (GDP-forming), EC 6.3.4.4
   IMP + GTP + L-Aspartate -> Phosphate + GDP + 2 H+ + Adenylosuccinate  (cytosol)

30. N6-(1,2-dicarboxyethyl)AMP AMP-lyase (fumarate-forming), EC 4.3.2.2
   Adenylosuccinate -> Fumarate + AMP  (cytosol)

31. Inosine 5'-monophosphate phosphohydrolase, EC 3.1.3.5, 3.1.3.99
   H2O + IMP -> Phosphate + Inosine  (cytosol)